One subsystem of AGORA2 Streptococcus agalactiae CCUG 49087, a genome-scale metabolic model of Streptococcus agalactiae CCUG 49087, version 2.01: 3 reactions and 3 genes.

reaction | equation | compartment | EC | gene rule | PMID
Glycolate dehydrogenase (NAD) | glyoxylate + H+ + NADH -> glycolate + NAD+ | cytosol | 1.1.1.26 | (SAG0079_RS114705 and SAG0079_RS114705) or SAG0079_RS114705 | -
Glycolate Dehydrogenase (NADP) | glyoxylate + H+ + NADPH -> glycolate + NADP+ | cytosol | 1.1.1.79 | SAG0079_RS114705 and SAG0079_RS114705 | -
hydroxypyruvate isomerase | 3-hydroxypyruvate <-> 2-Hydroxy-3-oxopropanoate | cytosol | 5.3.1.22 | WP_001869113.1 or WP_000686152.1 | -

Subsystem: Glyoxylate and dicarboxylate metabolism